Chondroitin sulfate degradation in Homo sapiens
Subsystem of MALME_3M (SysBioChalmers/EnzymeConstrained_humanModels), a genome-scale metabolic model of Homo sapiens. It holds 40 reactions and 14 genes.

1. HMR_7501
   chondroitin sulfate A (GalNAc4S-GlcA) proteoglycan + H2O → [protein]-L-serine + chondroitin sulfate A (GalNAc4S-GlcA), free chain  (lysosome)

2. HMR_7502, EC 3.1.6.12
   chondroitin sulfate A (GalNAc4S-GlcA), free chain + H2O → chondroitin sulfate A (GalNAc4S-GlcA), degradation product 1 + H+ + sulfate  (lysosome)
   Genes: ARSB

3. HMR_7504, EC 3.2.1.52
   chondroitin sulfate A (GalNAc4S-GlcA), degradation product 1 + H2O → chondroitin sulfate A (GalNAc4S-GlcA), degradation product 2 + N-acetylgalactosamine  (lysosome)
   Genes: HEXB or HEXD or HEXA

4. HMR_7505, EC 3.2.1.31
   chondroitin sulfate A (GalNAc4S-GlcA), degradation product 2 + H2O → chondroitin sulfate A (GalNAc4S-GlcA), degradation product 3 + glucuronate  (lysosome)
   Genes: GUSB

5. HMR_7506, EC 3.1.6.12
   chondroitin sulfate A (GalNAc4S-GlcA), degradation product 3 + H2O → chondroitin sulfate A (GalNAc4S-GlcA), degradation product 4 + H+ + sulfate  (lysosome)
   Genes: ARSB

6. HMR_7507, EC 3.2.1.35, 3.2.1.52
   chondroitin sulfate A (GalNAc4S-GlcA), degradation product 4 + H2O → chondroitin sulfate A (GalNAc4S-GlcA), degradation product 5 + N-acetylgalactosamine  (lysosome)
   Genes: HEXB or HYAL2 or HYAL1 or HEXD or HYAL3 or HEXA

7. HMR_7503, EC 3.2.1.35, 3.2.1.52
   chondroitin sulfate A (GalNAc4S-GlcA), free chain + 2 H2O → chondroitin sulfate A (GalNAc4S-GlcA), degradation product 2 + H+ + N-acetylgalactosamine + sulfate  (lysosome)
   Genes: HEXB or HYAL2 or HYAL1 or HEXD or HYAL3 or HEXA

8. HMR_7513
   chondroitin sulfate B - dermatan sulfate (IdoA2S-GalNAc4S) proteoglycan + H2O → [protein]-L-serine + chondroitin sulfate B - dermatan sulfate (IdoA2S-GalNAc4S), free chain  (lysosome)

9. HMR_7514, EC 3.1.6.12
   chondroitin sulfate B - dermatan sulfate (IdoA2S-GalNAc4S), free chain + H2O → chondroitin sulfate B - dermatan sulfate (IdoA2S-GalNAc4S), degradation product 1 + H+ + sulfate  (lysosome)
   Genes: ARSB

10. HMR_7516, EC 3.2.1.52
   chondroitin sulfate B - dermatan sulfate (IdoA2S-GalNAc4S), degradation product 1 + H2O → chondroitin sulfate B - dermatan sulfate (IdoA2S-GalNAc4S), degradation product 2 + N-acetylgalactosamine  (lysosome)
   Genes: HEXB or HEXD or HEXA

11. HMR_7517, EC 3.1.6.13
   chondroitin sulfate B - dermatan sulfate (IdoA2S-GalNAc4S), degradation product 2 + H2O → chondroitin sulfate B - dermatan sulfate (IdoA2S-GalNAc4S), degradation product 3 + H+ + sulfate  (lysosome)
   Genes: IDS

12. HMR_7518, EC 3.2.1.76
   chondroitin sulfate B - dermatan sulfate (IdoA2S-GalNAc4S), degradation product 3 + H2O → chondroitin sulfate A (GalNAc4S-GlcA), degradation product 3 + L-iduronic acid  (lysosome)
   Genes: IDUA

13. HMR_7515, EC 3.2.1.35, 3.2.1.52
   chondroitin sulfate B - dermatan sulfate (IdoA2S-GalNAc4S), free chain + 2 H2O → chondroitin sulfate B - dermatan sulfate (IdoA2S-GalNAc4S), degradation product 2 + H+ + N-acetylgalactosamine + sulfate  (lysosome)
   Genes: HEXB or HYAL2 or HYAL1 or HEXD or HYAL3 or HEXA

14. HMR_7525
   chondroitin sulfate C (GalNAc6S-GlcA) proteoglycan + H2O → [protein]-L-serine + chondroitin sulfate C (GalNAc6S-GlcA), free chain  (lysosome)

15. HMR_7526, EC 3.1.6.4, 3.2.1.18, 3.2.1.23, 3.4.16.5
   chondroitin sulfate C (GalNAc6S-GlcA), free chain + H2O → chondroitin sulfate C (GalNAc6S-GlcA), degradation product 1 + H+ + sulfate  (lysosome)
   Genes: CTSA and GALNS and GLB1 and NEU1

16. HMR_7528, EC 3.2.1.52
   chondroitin sulfate C (GalNAc6S-GlcA), degradation product 1 + H2O → chondroitin sulfate C (GalNAc6S-GlcA), degradation product 2 + N-acetylgalactosamine  (lysosome)
   Genes: HEXB or HEXD or HEXA

17. HMR_7529, EC 3.2.1.31
   chondroitin sulfate C (GalNAc6S-GlcA), degradation product 2 + H2O → chondroitin sulfate C (GalNAc6S-GlcA), degradation product 3 + glucuronate  (lysosome)
   Genes: GUSB

18. HMR_7530, EC 3.1.6.4, 3.2.1.18, 3.2.1.23, 3.4.16.5
   chondroitin sulfate C (GalNAc6S-GlcA), degradation product 3 + H2O → chondroitin sulfate C (GalNAc6S-GlcA), degradation product 4 + H+ + sulfate  (lysosome)
   Genes: CTSA and GALNS and GLB1 and NEU1

19. HMR_7532, EC 3.2.1.52
   chondroitin sulfate C (GalNAc6S-GlcA), degradation product 4 + H2O → chondroitin sulfate C (GalNAc6S-GlcA), degradation product 5 + N-acetylgalactosamine  (lysosome)
   Genes: HEXB or HEXD or HEXA

20. HMR_7531, EC 3.2.1.52
   chondroitin sulfate C (GalNAc6S-GlcA), degradation product 3 + 2 H2O → chondroitin sulfate C (GalNAc6S-GlcA), degradation product 5 + H+ + N-acetylgalactosamine + sulfate  (lysosome)
   Genes: HEXB or HEXD or HEXA

21. HMR_7527, EC 3.2.1.52
   chondroitin sulfate C (GalNAc6S-GlcA), free chain + 2 H2O → chondroitin sulfate C (GalNAc6S-GlcA), degradation product 2 + H+ + N-acetylgalactosamine + sulfate  (lysosome)
   Genes: HEXB or HEXD or HEXA

22. HMR_7541
   chondroitin sulfate D (GlcNAc6S-GlcA2S) proteoglycan + H2O → [protein]-L-serine + chondroitin sulfate D (GlcNAc6S-GlcA2S), free chain  (lysosome)

23. HMR_7542, EC 3.1.6.4, 3.2.1.18, 3.2.1.23, 3.4.16.5
   chondroitin sulfate D (GlcNAc6S-GlcA2S), free chain + H2O → chondroitin sulfate D (GlcNAc6S-GlcA2S), degradation product 1 + H+ + sulfate  (lysosome)
   Genes: CTSA and GALNS and GLB1 and NEU1

24. HMR_7544, EC 3.2.1.52
   chondroitin sulfate D (GlcNAc6S-GlcA2S), degradation product 1 + H2O → chondroitin sulfate D (GlcNAc6S-GlcA2S), degradation product 2 + N-acetylgalactosamine  (lysosome)
   Genes: HEXB or HEXD or HEXA

25. HMR_7545
   chondroitin sulfate D (GlcNAc6S-GlcA2S), degradation product 2 + H2O → chondroitin sulfate D (GlcNAc6S-GlcA2S), degradation product 3 + H+ + sulfate  (lysosome)

26. HMR_7546, EC 3.2.1.31
   chondroitin sulfate D (GlcNAc6S-GlcA2S), degradation product 3 + H2O → chondroitin sulfate D (GlcNAc6S-GlcA2S), degradation product 4 + glucuronate  (lysosome)
   Genes: GUSB

27. HMR_7547, EC 3.1.6.4, 3.2.1.18, 3.2.1.23, 3.4.16.5
   chondroitin sulfate D (GlcNAc6S-GlcA2S), degradation product 4 + H2O → chondroitin sulfate D (GlcNAc6S-GlcA2S), degradation product 5 + H+ + sulfate  (lysosome)
   Genes: CTSA and GALNS and GLB1 and NEU1

28. HMR_7549, EC 3.2.1.52
   chondroitin sulfate D (GlcNAc6S-GlcA2S), degradation product 5 + H2O → chondroitin sulfate D (GlcNAc6S-GlcA2S), degradation product 6 + N-acetylgalactosamine  (lysosome)
   Genes: HEXB or HEXD or HEXA

29. HMR_7548, EC 3.2.1.52
   chondroitin sulfate D (GlcNAc6S-GlcA2S), degradation product 4 + 2 H2O → chondroitin sulfate D (GlcNAc6S-GlcA2S), degradation product 6 + H+ + N-acetylgalactosamine + sulfate  (lysosome)
   Genes: HEXB or HEXD or HEXA

30. HMR_7543, EC 3.2.1.52
   chondroitin sulfate D (GlcNAc6S-GlcA2S), free chain + 2 H2O → chondroitin sulfate D (GlcNAc6S-GlcA2S), degradation product 2 + H+ + N-acetylgalactosamine + sulfate  (lysosome)
   Genes: HEXB or HEXD or HEXA

31. HMR_7557
   chondroitin sulfate E (GalNAc4,6diS-GlcA) proteoglycan + H2O → [protein]-L-serine + chondroitin sulfate E (GalNAc4,6diS-GlcA), free chain  (lysosome)

32. HMR_7558, EC 3.1.6.12
   chondroitin sulfate E (GalNAc4,6diS-GlcA), free chain + H2O → chondroitin sulfate E (GalNAc4,6diS-GlcA), degradation product 1 + H+ + sulfate  (lysosome)
   Genes: ARSB

33. HMR_7560, EC 3.1.6.4, 3.2.1.18, 3.2.1.23, 3.4.16.5
   chondroitin sulfate E (GalNAc4,6diS-GlcA), degradation product 1 + H2O → chondroitin sulfate E (GalNAc4,6diS-GlcA), degradation product 2 + H+ + sulfate  (lysosome)
   Genes: CTSA and GALNS and GLB1 and NEU1

34. HMR_7561, EC 3.2.1.52
   chondroitin sulfate E (GalNAc4,6diS-GlcA), degradation product 2 + H2O → chondroitin sulfate E (GalNAc4,6diS-GlcA), degradation product 3 + N-acetylgalactosamine  (lysosome)
   Genes: HEXB or HEXD or HEXA

35. HMR_7562, EC 3.2.1.31
   chondroitin sulfate E (GalNAc4,6diS-GlcA), degradation product 3 + H2O → chondroitin sulfate E (GalNAc4,6diS-GlcA), degradation product 4 + glucuronate  (lysosome)
   Genes: GUSB

36. HMR_7563, EC 3.2.1.52
   chondroitin sulfate E (GalNAc4,6diS-GlcA), degradation product 4 + 3 H2O → chondroitin sulfate E (GalNAc4,6diS-GlcA), degradation product 7 + 2 H+ + N-acetylgalactosamine + 2 sulfate  (lysosome)
   Genes: HEXB or HEXD or HEXA

37. HMR_7564, EC 3.1.6.12
   chondroitin sulfate E (GalNAc4,6diS-GlcA), degradation product 4 + H2O → chondroitin sulfate E (GalNAc4,6diS-GlcA), degradation product 5 + H+ + sulfate  (lysosome)
   Genes: ARSB

38. HMR_7565, EC 3.4.16.5, 3.2.1.35, 3.1.6.4, 3.2.1.23
   chondroitin sulfate E (GalNAc4,6diS-GlcA), degradation product 5 + H2O → chondroitin sulfate E (GalNAc4,6diS-GlcA), degradation product 6 + H+ + sulfate  (lysosome)
   Genes: CTSA or HYAL2 or HYAL1 or GALNS or GLB1 or HYAL3

39. HMR_7566, EC 3.2.1.52
   chondroitin sulfate E (GalNAc4,6diS-GlcA), degradation product 6 + H2O → chondroitin sulfate E (GalNAc4,6diS-GlcA), degradation product 7 + N-acetylgalactosamine  (lysosome)
   Genes: HEXB or HEXD or HEXA

40. HMR_7559, EC 3.2.1.35, 3.2.1.52
   chondroitin sulfate E (GalNAc4,6diS-GlcA), free chain + 3 H2O → chondroitin sulfate E (GalNAc4,6diS-GlcA), degradation product 3 + 2 H+ + N-acetylgalactosamine + 2 sulfate  (lysosome)
   Genes: HEXB or HYAL2 or HYAL1 or HEXD or HYAL3 or HEXA

Genes: ARSB, HEXB, HYAL2, HYAL1, HEXD, HYAL3, HEXA, GUSB, IDS, IDUA, CTSA, GALNS, GLB1, NEU1